Pathway: ABC transporters - Bacillus thuringiensis Bt407
KEGG pathway btg02010
Organism: Bacillus thuringiensis Bt407 (Prokaryotes > Bacteria > Bacilli > Bacillus)
Projected from a reference pathway through KEGG orthologs, so not all of it need apply to this organism.
Class: Environmental Information Processing > Membrane transport

## Interactions and regulation (reference wiring, genes placed by orthology)
Sulfate/Thiosulfate is linked to the complex of cysA1 + cysW + cysU (relation type not given).
Orthophosphate is linked to the complex of pstB + yqgI1/yqgI2 + yqgH1/yqgH2 + pstS1/pstS2 (relation type not given).
Orthophosphoric monoester is linked to the complex of phnC + ptxC1/ptxC2 + BTB_c37650 [phnD] (relation type not given).
Alkanesulfonate is linked to the complex of ssuB + ssuC + ssuA (relation type not given).
4-Amino-5-hydroxymethyl-2-methylpyrimidine/N-Formyl-4-amino-5-aminomethyl-2-methylpyrimidine is linked to the complex of BTB_c08190 [thiZ] + BTB_c08200 [thiX] + BTB_c08210 [thiY] (relation type not given).
L-Aspartate/L-Glutamate/L-Glutamine is linked to the complex of glnH + glnM/glnP + glnQ2 (relation type not given).
Hemine is linked to the complex of hrtA + hrtB (relation type not given).
Spermidine/Putrescine is linked to the complex of potA1 + potB + potC + potD (relation type not given).
Fe3+ is linked to the complex of cysA2/potA2 + fbpB/BTB_c17300 [afuB] + BTB_c13660 [afuA]/BTB_c17290 [afuA]/BTB_c54550 [afuA] (relation type not given).
Molybdate is linked to the complex of yvgM + yvgL (relation type not given).
L-Cystine is linked to the complex of tcyC + tcyB + tcyA (relation type not given).
Bacitracin is linked to the complex of bceA3/bceA4 + bceB/BTB_c49810 [bceB] (relation type not given).
L-Arginine/L-Lysine/L-Histidine is linked to the complex of artP + artQ + artM (relation type not given).
S-Methyl-L-cysteine is linked to the complex of yxeO + yxeN2 + yxeM (relation type not given).
Maltose/Maltodextrin is linked to msmX (relation type not given).
Betaine/Choline/L-Proline is linked to the complex of opuAA + opuAB + opuAC (relation type not given).
Betaine/Choline/L-Proline is linked to the complex of opuBA + opuCC (relation type not given).
Galactose oligosaccharide/Cyclomaltodextrin/Maltodextrin is linked to the complex of msmX + ganQ + ganP + cycB (relation type not given).
L-Valine/L-Leucine/L-Isoleucine is linked to the complex of livF + livG + BTB_c19990 [livM] + BTB_c19980 [livH] + BTB_c19950 [livK] (relation type not given).
Melibiose/Raffinose/Isomaltotriose is linked to msmX (relation type not given).
Mannitol/D-Sorbitol is linked to msmX (relation type not given).
D-Methionine is linked to the complex of metN1/metN2/metN3 + metI1/metP/BTB_c01980 [metI] + metQ1 group (metQ1, metQ2, metQ3, metQ4) (relation type not given).
Sucrose/Maltose/alpha,alpha-Trehalose is linked to msmX (relation type not given).
Oligopeptide is linked to the complex of oppF3 + oppD2 + oppC3 + oppB3 + dppE1 group (dppE1, dppE2, dppE4, dppE6, dppE7, dppE8, dppE9, dppE10, dppE11) (relation type not given).
Cellobiose is linked to msmX (relation type not given).
alpha-1,5-L-Arabinobiose/alpha-1,5-L-Arabinotriose/alpha-1,5-L-Arabinotetraose is linked to msmX (relation type not given).
Chitobiose is linked to msmX (relation type not given).
Fe(III)hydroxamate is linked to the complex of BTB_c46760 [fhuD] + yfmE (relation type not given).
D-Glucose/D-Mannose is linked to msmX (relation type not given).
Adenosine/Inosine/Uridine is linked to the complex of yufN + BTB_c38610 [nupC] + BTB_c38630 [nupA] + rbsC2 (relation type not given).
Zinc cation is linked to the complex of zurA + BTB_c44240 [znuB] + adcA (relation type not given).
AI-2/D-Ribose/D-Xylose is linked to the complex of rbsA + rbsC1 + rbsB (relation type not given).
Biotin is linked to bioY/bioYB (relation type not given).
AI-2 is linked to the complex of lsrA + lsrD + lsrC + lsrB (relation type not given).
Biotin is linked to the complex of ecfT/cbiQ/BTB_c33620 [ecfT] + ecfA1 + bioY/bioYB + ecfA2 (relation type not given).
sn-Glycerol 3-phosphate is linked to the complex of ugpC + ugpE + ugpA + ugpB (relation type not given).

## Genes
sbp (BTB_c11580): sulfate-binding protein Sbp [K23163]
cysU (BTB_c11590): sulfate transport system permease protein CysT [K02046]
cysW (BTB_c11600): sulfate transport system permease protein CysW [K02047]
cysA1 (BTB_c11610): sulfate/thiosulfate import ATP-binding protein CysA [K02045; EC 7.3.2.3]
ssuA (BTB_c30360): putative aliphatic sulfonates-binding protein SsuA [K15553]
ssuC (BTB_c30350): putative aliphatic sulfonates transport permease protein SsuC [K15554]
ssuB (BTB_c30370): aliphatic sulfonates import ATP-binding protein SsuB [K15555; EC 7.6.2.14]
BTB_c08210: putative thiamine biosynthesis protein [K15598]
BTB_c08200: putative ABC transporter permease protein [K15599]
BTB_c08190: ABC-type nitrate/sulfonate/bicarbonate transport system, ATPase component [K15600]
yvgL (BTB_c02240): putative ABC transporter substrate-binding lipoprotein YvgL [K02020]
yvgM (BTB_c02230): putative molybdenum transport system permease protein YvgM [K02018]
BTB_c13660: 2-aminoethylphosphonate-binding protein [K02012]
BTB_c17290: ABC transporter substrate-binding protein [K02012]
BTB_c54550: ABC transporter substrate-binding protein [K02012]
fbpB (BTB_c13680): ferric transport system permease protein FbpB [K02011]
BTB_c17300: zinc-dependent hydrolase [K02011]
cysA2 (BTB_c13670): sulfate/thiosulfate import ATP-binding protein CysA 2 [K02010; EC 7.2.2.7]
potA2 (BTB_c17280): spermidine/putrescine import ATP-binding protein PotA [K02010; EC 7.2.2.7]
potD (BTB_c13330): spermidine/putrescine-binding periplasmic protein 2 [K11069]
potC (BTB_c13320): spermidine/putrescine transport system permease protein PotC [K11070]
potB (BTB_c13310): spermidine/putrescine transport system permease protein PotB [K11071]
potA1 (BTB_c13300): spermidine/putrescine import ATP-binding protein PotA [K11072; EC 7.6.2.11]
opuAC (BTB_c29050): glycine betaine-binding protein [K02002]
opuAB (BTB_c29030): glycine betaine transport system permease protein OpuAB [K02001]
opuAA (BTB_c29040): glycine betaine transport ATP-binding protein OpuAA [K02000; EC 7.6.2.9]
opuCC (BTB_c23130): glycine betaine/carnitine/choline-binding protein [K05845, K05846]
opuBA (BTB_c23120): choline transport ATP-binding protein OpuBA [K05847; EC 7.6.2.9]
msmX (BTB_c41500): maltodextrin import ATP-binding protein MsmX [K10112; EC 7.5.2.-]
cycB (BTB_c41470): cyclodextrin-binding protein CycB [K15770]
ganP (BTB_c41460): putative arabinogalactan oligomer transport system permease protein GanP [K15771]
ganQ (BTB_c41450): putative arabinogalactan oligomer transport system permease protein GanQ [K15772]
yufN (BTB_c38640): putative lipoprotein YufN [K07335]
rbsC2 (BTB_c38620): ABC transporter, permease protein RbsC [K23535]
BTB_c38610: nucleoside transport system permease protein [K23536]
BTB_c38630: nucleoside transport ATP-binding protein [K23537]
rbsB (BTB_c06850): D-ribose-binding protein RbsB [K10439]
rbsC1 (BTB_c06840): ribose transport system permease protein RbsC [K10440]
rbsA (BTB_c06830): ribose import ATP-binding protein RbsA [K10441; EC 7.5.2.7]
rbsD (BTB_c06820): D-ribose pyranase RbsD [K06726; EC 5.4.99.62]
ugpB (BTB_c05840): sn-glycerol-3-phosphate-binding periplasmic protein UgpB [K05813]
ugpA (BTB_c05820): sn-glycerol-3-phosphate transport system permease protein UgpA [K05814]
ugpE (BTB_c05830): sn-glycerol-3-phosphate transport system permease protein UgpE [K05815]
ugpC (BTB_c05810): sn-glycerol-3-phosphate import ATP-binding protein UgpC 2 [K05816; EC 7.6.2.10]
pstS1 (BTB_c07860): phosphate-binding protein PstS [K02040]
pstS2 (BTB_c44150): phosphate-binding protein PstS [K02040]
yqgH1 (BTB_c07870): putative ABC transporter permease protein YqgH [K02037]
yqgH2 (BTB_c44140): putative ABC transporter permease protein YqgH [K02037]
yqgI1 (BTB_c07880): putative ABC transporter permease protein YqgI [K02038]
yqgI2 (BTB_c44130): putative ABC transporter permease protein YqgI [K02038]
pstB (BTB_c44120): phosphate import ATP-binding protein PstB [K02036; EC 7.3.2.1]
BTB_c37650: phosphonates-binding protein [K02044]
ptxC1 (BTB_c37620): phosphite transport system permease protein PtxC [K02042]
ptxC2 (BTB_c37630): phosphite transport system permease protein PtxC [K02042]
phnC (BTB_c37640): phosphonates import ATP-binding protein PhnC [K02041; EC 7.3.2.2]
glnH (BTB_c06540): ABC transporter glutamine-binding protein GlnH [K10039]
glnM (BTB_c06550): putative glutamine ABC transporter permease protein GlnM [K10040]
glnP (BTB_c06560): putative glutamine ABC transporter permease protein GlnP [K10040]
glnQ2 (BTB_c06530): glutamine transport ATP-binding protein GlnQ [K10041; EC 7.4.2.1]
tcyA (BTB_c09390): L-cystine-binding protein TcyA [K02424]
tcyB (BTB_c09400): L-cystine transport system permease protein TcyB [K10009]
tcyC (BTB_c09410): L-cystine import ATP-binding protein TcyC [K10010; EC 7.4.2.1]
yxeM (BTB_c36060): putative amino-acid-binding protein YxeM [K16961]
yxeN2 (BTB_c36080): putative amino-acid permease protein YxeN [K16962]
yxeO (BTB_c36070): putative amino-acid import ATP-binding protein YxeO [K16963]
artP (BTB_c42950): arginine-binding extracellular protein ArtP [K23059]
artQ (BTB_c42940): arginine transport system permease protein ArtQ [K17077]
artM (BTB_c42930): arginine transport ATP-binding protein ArtM [K23060; EC 7.4.2.1]
BTB_c19950: leucine-, isoleucine-, valine-,threonine-, and alanine-binding protein [K01999]
BTB_c19980: branched chain amino acid ABC transporter permease [K01997]
BTB_c19990: branched chain amino acid ABC transporter, permease [K01998]
livG (BTB_c19960): high-affinity branched-chain amino acid transport ATP-binding protein LivG [K01995]
livF (BTB_c19970): putative branched-chain amino acid transport ATP-binding protein LivF [K01996]
metQ1 (BTB_c02000): D-methionine-binding lipoprotein MetQ [K02073]
metQ2 (BTB_c03630): D-methionine-binding lipoprotein MetQ [K02073]
metQ3 (BTB_c52070): methionine-binding lipoprotein MetQ [K02073]
metQ4 (BTB_c52080): methionine-binding lipoprotein MetQ [K02073]
BTB_c01980: ABC transporter permease protein [K02072]
metI1 (BTB_c03620): putative D-methionine transport system permease protein MetI [K02072]
metP (BTB_c52090): methionine import system permease protein MetP [K02072]
metN1 (BTB_c01990): methionine import ATP-binding protein MetN 1 [K02071]
metN2 (BTB_c03610): methionine import ATP-binding protein MetN 2 [K02071]
metN3 (BTB_c52100): methionine import ATP-binding protein MetN 3 [K02071]
dppE1 (BTB_c02140): dipeptide-binding protein DppE [K15580]
dppE2 (BTB_c02170): dipeptide-binding protein DppE [K15580]
dppE4 (BTB_c12330): dipeptide-binding protein DppE [K15580]
dppE6 (BTB_c18470): dipeptide-binding protein DppE [K15580]
dppE7 (BTB_c20960): dipeptide-binding protein DppE [K15580]
dppE8 (BTB_c29680): dipeptide-binding protein DppE [K15580]
dppE9 (BTB_c36620): dipeptide-binding protein DppE [K15580]
dppE10 (BTB_c36650): dipeptide-binding protein DppE [K15580]
dppE11 (BTB_c36660): dipeptide-binding protein DppE [K15580]
oppB3 (BTB_c12340): oligopeptide transport system permease protein OppB [K15581]
oppC3 (BTB_c12350): oligopeptide transport system permease protein OppC [K15582]
oppD2 (BTB_c12360): oligopeptide transport ATP-binding protein OppD [K15583]
oppF3 (BTB_c12370): oligopeptide transport ATP-binding protein OppF [K10823]
BTB_c46760: ferrichrome-binding protein [K23227]
yfmE (BTB_c46770): Fe(3+)-citrate import system permease protein YfmE [K23228]
adcA (BTB_c20900): zinc-binding lipoprotein AdcA [K09815]
BTB_c44240: putative metal transport system membrane protein [K09816]
zurA (BTB_c44250): zinc uptake system ATP-binding protein ZurA [K09817; EC 7.2.2.20]
bioY (BTB_c37080): putative biotin transporter BioY [K03523]
bioYB (BTB_c50810): putative biotin transporter BioYB [K03523]
ecfT (BTB_c01630): energy-coupling factor transporter transmembrane protein EcfT [K16785]
cbiQ (BTB_c27530): cobalt transport protein CbiQ [K16785]
BTB_c33620: putative cobalt transport protein [K16785]
ecfA1 (BTB_c01610): energy-coupling factor transporter ATP-binding protein EcfA 1 [K16786; EC 7.-.-.-]
ecfA2 (BTB_c01620): energy-coupling factor transporter ATP-binding protein EcfA 2 [K16787; EC 7.-.-.-]
lsrB (BTB_c30880): autoinducer 2-binding protein LsrB [K10555]
lsrC (BTB_c30900): autoinducer 2 import system permease protein LsrC [K10556]
lsrD (BTB_c30890): autoinducer 2 import system permease protein LsrD [K10557]
lsrA (BTB_c30910): autoinducer 2 import ATP-binding protein LsrA [K10558]
hrtB (BTB_c33160): putative hemin transport system permease protein HrtB [K09813]
hrtA (BTB_c33150): putative hemin import ATP-binding protein HrtA [K09814; EC 7.6.2.-]
BTB_c49810: ABC transporter permease protein [K11632]
bceB (BTB_c49870): bacitracin export permease protein BceB [K11632]
bceA3 (BTB_c49820): bacitracin export ATP-binding protein BceA [K11631]
bceA4 (BTB_c49880): bacitracin export ATP-binding protein BceA [K11631]
ftsX (BTB_c53760): cell division protein FtsX [K09811]
ftsE (BTB_c53770): cell division ATP-binding protein FtsE [K09812]
BTB_c42160: acetoin ABC transporter permease [K16919]
ytrB2 (BTB_c42140): ABC transporter ATP-binding protein YtrB [K16921]
yheI1 (BTB_c09370): putative multidrug resistance ABC transporter ATP-binding/permease protein YheI [K18889]
yheI2 (BTB_c37580): putative multidrug resistance ABC transporter ATP-binding/permease protein YheI [K18889]
yheH (BTB_c09380): putative multidrug resistance ABC transporter ATP-binding/permease protein YheH [K18890]
exp2 (BTB_c37570): putative ABC transporter ATP-binding protein Exp8 [K18890]
bmrA (BTB_c20240): multidrug resistance ABC transporter ATP-binding/permease protein BmrA [K18104; EC 7.6.2.2]
BTB_c24480: multidrug ABC transporter [K18887]
BTB_c24490: putative ABC transporter ATP-binding protein [K18888]
cydD (BTB_c20090): ATP-binding/permease protein CydD [K16012]
cydC (BTB_c20080): ATP-binding/permease protein CydC [K16013]
expZ1 (BTB_c26540): nucleotide-binding protein ExpZ [K18231]
expZ2 (BTB_c35910): nucleotide-binding protein ExpZ [K19350]
